One subsystem of AGORA2 Desulfitobacterium hafniense Y51, a genome-scale metabolic model of Desulfitobacterium hafniense Y51, version 2.01: 20 reactions and 7 genes.

1. S-adenosylmethione:2-demthylmenaquinone methyltransferase (menaquinone 8)
   2-Demethylmenaquinone 8 + S-Adenosyl-L-methionine → S-Adenosyl-L-homocysteine + H+ + Menaquinone 8  (cytosol)
   Genes: DSY_RS05800

2. 2-heptaprenyl-1,4-naphthoquinone methyltransferase (EC 2.1.1.163), EC 2.1.1.-
   S-Adenosyl-L-methionine + Demethylphylloquinone ⇌ S-Adenosyl-L-homocysteine + H+ + phylloquinone  (cytosol)
   Genes: DSY_RS05800

3. Chorismate pyruvate lyase, EC 4.1.3.40
   chorismate → 4-hydroxybenzoate + Pyruvate  (cytosol)

4. Hydroxybenzoate octaprenyltransferase, EC 2.5.1.39
   4-hydroxybenzoate + all-trans-Octaprenyl diphosphate → 3-Octaprenyl-4-hydroxybenzoate + Diphosphate  (cytosol)

5. Octaprenyl-hydroxybenzoate decarboxylase, EC 4.1.1.-
   3-Octaprenyl-4-hydroxybenzoate + H+ → 2-Octaprenylphenol + CO2  (cytosol)

6. 2-Octaprenylphenol hydroxylase (anaerobic)
   2-Octaprenylphenol + 2 ATP + 3 H2O + NAD+ → 2-Octaprenyl-6-hydroxyphenol + 2 ADP + 3 H+ + NADH + 2 phosphate  (cytosol)

7. 2-octaprenyl-6-hydroxyphenol methylase, EC 2.1.1.222, 2.1.1.64
   2-Octaprenyl-6-hydroxyphenol + S-Adenosyl-L-methionine → 2-Octaprenyl-6-methoxyphenol + S-Adenosyl-L-homocysteine + H+  (cytosol)

8. 2-octaprenyl-6-methoxyphenol hydroxylase (anaerobic), EC 1.14.13.-
   2-Octaprenyl-6-methoxyphenol + 2 ATP + 3 H2O + NAD+ → 2-Octaprenyl-6-methoxy-1,4-benzoquinol + 2 ADP + 3 H+ + NADH + 2 phosphate  (cytosol)

9. 2-Octaprenyl-6-methoxy-benzoquinol methylase, EC 2.1.1.201
   2-Octaprenyl-6-methoxy-1,4-benzoquinol + S-Adenosyl-L-methionine → 2-Octaprenyl-3-methyl-6-methoxy- 1,4-benzoquinol + S-Adenosyl-L-homocysteine + H+  (cytosol)

10. 2-Octaprenyl-3-methyl-6-methoxy-1,4-benzoquinol hydroxylase (anaerobic), EC 1.14.13.-
   2-Octaprenyl-3-methyl-6-methoxy- 1,4-benzoquinol + 2 ATP + 3 H2O + NAD+ → 2-Octaprenyl-3-methyl-5-hydroxy-6-methoxy-1,4-benzoquinol + 2 ADP + 3 H+ + NADH + 2 phosphate  (cytosol)

11. 3-Dimethylubiquinonol 3-methyltransferase, EC 2.1.1.64
   2-Octaprenyl-3-methyl-5-hydroxy-6-methoxy-1,4-benzoquinol + S-Adenosyl-L-methionine → S-Adenosyl-L-homocysteine + H+ + Ubiquinol-8  (cytosol)

12. isochorismate synthase, EC 5.4.99.6
   chorismate ⇌ Isochorismate  (cytosol)
   Genes: DSY_RS02805 or DSY_RS02805

13. 2-succinyl-5-enolpyruvyl-6-hydroxy-3-cyclohexene-1-carboxylic-acid synthase, EC 2.2.1.9
   2-Oxoglutarate + H+ + Isochorismate → 2-Succinyl-5-enolpyruvyl-6-hydroxy-3-cyclohexene-1-carboxylate + CO2  (cytosol)
   Genes: DSY_RS02810

14. 2-succinyl-6-hydroxy-2,4-cyclohexadiene-1-carboxylate synthase, EC 4.2.99.20
   2-Succinyl-5-enolpyruvyl-6-hydroxy-3-cyclohexene-1-carboxylate → 2-Succinyl-6-hydroxy-2,4-cyclohexadiene-1-carboxylate + Pyruvate  (cytosol)
   Genes: DSY_RS02815

15. O-succinylbenzoate-CoA synthase, EC 4.2.1.-
   2-Succinyl-6-hydroxy-2,4-cyclohexadiene-1-carboxylate → H2O + o-Succinylbenzoate  (cytosol)
   Genes: DSY_RS02830

16. o-succinylbenzoate-CoA ligase, EC 6.2.1.26
   ATP + CoA + o-Succinylbenzoate → AMP + Diphosphate + O-Succinylbenzoyl-CoA  (cytosol)
   Genes: DSY_RS02825

17. 1,4-dihydroxy-2-naphthoyl-CoA synthase
   H+ + O-Succinylbenzoyl-CoA → 1,4-Dihydroxy-2-naphthoyl-CoA + H2O  (cytosol)
   Genes: DSY_RS02820

18. naphthoate synthase, EC 4.1.3.36
   O-Succinylbenzoyl-CoA → CoA + 1,4-Dihydroxy-2-naphthoate  (cytosol)
   Genes: DSY_RS02820

19. 1,4-dihydroxy-2-naphthoate octaprenyltransferase, EC 2.5.1.74
   1,4-Dihydroxy-2-naphthoate + H+ + all-trans-Octaprenyl diphosphate → 2-Demethylmenaquinol 8 + CO2 + Diphosphate  (cytosol)

20. S-adenosylmethione:2-demthylmenaquinole methyltransferase (menaquinone 8), EC 2.1.1.163
   2-Demethylmenaquinol 8 + S-Adenosyl-L-methionine → S-Adenosyl-L-homocysteine + H+ + Menaquinol 8  (cytosol)

Subsystem: Ubiquinone and other terpenoid-quinone biosynthesis